Pentose phosphate pathway in Weissella cibaria KACC 11862
Subsystem of AGORA 1.03 Weissella cibaria KACC 11862, a genome-scale metabolic model of Weissella cibaria KACC 11862. It holds 18 reactions and 23 genes.

1. Deoxyribokinase, EC 2.7.1.15
   ATP + 2-deoxy-D-ribose => 2-deoxy-D-ribose 5-phosphate(2-) + ADP + H+  (cytosol)
   Genes: g.28337.CDS.54 or g.28337.CDS.240

2. 2-dehydro-3-deoxy-D-gluconate-6-phosphate
   2-Dehydro-3-deoxy-D-gluconate 6-phosphate <=> Glyceraldehyde 3-phosphate + pyruvate  (cytosol)
   Genes: 911104.3.peg.531

3. beta-D-Glucose-6-phosphateNADP+ 1-oxoreductase, EC 1.1.1.363, 1.1.1.49
   beta-D-glucose 6-phosphate + NADP+ <=> 6-phospho-D-glucono-1,5-lactone + H+ + NADPH  (cytosol)
   Genes: 911104.3.peg.452

4. Glucose 6-Phosphate Dehydrogenase, EC 1.1.1.363, 1.1.1.49
   D-Glucose 6-phosphate + NADP+ <=> 6-phospho-D-glucono-1,5-lactone + H+ + NADPH  (cytosol)
   Genes: 911104.3.peg.452

5. 6-Phosphogluconolactonase, EC 3.1.1.31
   6-phospho-D-glucono-1,5-lactone + H2O => 6-Phospho-D-gluconate + H+  (cytosol)
   Genes: 911104.3.peg.1185

6. Phosphogluconate Dehydrogenase, EC 1.1.1.351, 1.1.1.44
   6-Phospho-D-gluconate + NADP+ => CO2 + NADPH + D-ribulose 5-phosphate(2-)  (cytosol)
   Genes: 911104.3.peg.2059 or 911104.3.peg.462

7. Ribulose 5-Phosphate 3-Epimerase, EC 5.1.3.1
   D-ribulose 5-phosphate(2-) <=> D-xylulose 5-phosphate(2-)  (cytosol)
   Genes: g.28337.CDS.1619

8. D-Xylulose 5-phosphate D-glyceraldehyde-3-phosphate-lyase
   phosphate + D-xylulose 5-phosphate(2-) => Acetyl phosphate + Glyceraldehyde 3-phosphate + H2O  (cytosol)
   Genes: g.28337.CDS.1816

9. Ribose-5-Phosphate Isomerase, EC 5.3.1.6
   alpha-D-Ribose 5-phosphate <=> D-ribulose 5-phosphate(2-)  (cytosol)
   Genes: 911104.3.peg.1729 or 911104.3.peg.1909 or 911104.3.peg.490

10. phosphogluconate dehydrogenase, NAD-dependent
   6-Phospho-D-gluconate + NAD+ => CO2 + NADH + D-ribulose 5-phosphate(2-)  (cytosol)
   Genes: g.28337.CDS.2002 or g.28337.CDS.935

11. gluconokinase, EC 2.7.1.12
   ATP + D-gluconate => 6-Phospho-D-gluconate + ADP + H+  (cytosol)
   Genes: g.28337.CDS.621 or g.28337.CDS.621

12. ATPSedoheptulose 7-phosphate 1-phosphotransferase, EC 2.7.1, 2.7.1.11
   ATP + Sedoheptulose 7-phosphate => ADP + H+ + Sedoheptulose 1,7-bisphosphate  (cytosol)
   Genes: g.28337.CDS.1157 or g.28337.CDS.468

13. Phosphopentomutase, EC 5.4.2, 5.4.2.2, 5.4.2.7
   alpha-D-Ribose 1-phosphate <=> alpha-D-Ribose 5-phosphate  (cytosol)
   Genes: g.28337.CDS.34

14. Phosphoribosylpyrophosphate Synthetase, EC 2.7.6.1
   ATP + alpha-D-Ribose 5-phosphate <=> AMP + H+ + 5-Phospho-alpha-D-ribose 1-diphosphate  (cytosol)
   Genes: g.28337.CDS.786 or g.28337.CDS.871

15. Ribokinase, EC 2.7.1.15
   ATP + D-ribose => ADP + H+ + alpha-D-Ribose 5-phosphate  (cytosol)
   Genes: g.28337.CDS.240 or g.28337.CDS.54

16. D-Ribulokinase
   ATP + D-ribulose => ADP + H+ + D-ribulose 5-phosphate(2-)  (cytosol)
   Genes: g.28337.CDS.1086 or g.28337.CDS.479

17. L-ribulokinase (L-ribulose), EC 2.7.1.16
   ATP + L-Ribulose => ADP + H+ + L-Ribulose 5-phosphate  (cytosol)
   Genes: g.28337.CDS.1086

18. Xylulokinase, EC 2.7.1.17
   ATP + D-xylulose => ADP + H+ + D-xylulose 5-phosphate(2-)  (cytosol)
   Genes: g.28337.CDS.1636

Genes: g.28337.CDS.54, g.28337.CDS.240, 911104.3.peg.531, 911104.3.peg.452, 911104.3.peg.2059, 911104.3.peg.462, g.28337.CDS.2002, g.28337.CDS.935, g.28337.CDS.621, g.28337.CDS.1157, g.28337.CDS.468, 911104.3.peg.1185, g.28337.CDS.34, g.28337.CDS.786, g.28337.CDS.871, g.28337.CDS.1086, g.28337.CDS.479, g.28337.CDS.1619, 911104.3.peg.1729, 911104.3.peg.1909, 911104.3.peg.490, g.28337.CDS.1816, g.28337.CDS.1636